Bacterial secretion system - Sedimentibacter sp. MB35-C1
KEGG pathway sedm03070
Organism: Sedimentibacter sp. MB35-C1 (Prokaryotes > Bacteria > other Bacillota > Sedimentibacter)
Derived from the reference map by orthology, which does not show that the pathway is active here.
Only part of this genome's gene assignments is listed here.
Class: Environmental Information Processing > Membrane transport

Gram-negative bacteria secrete a wide range of proteins whose functions include biogenesis of organelles, such as pilli and flagella, nutrient acquisition, virulence, and efflux of drugs and other toxins. Six distinct secretion systems have been shown to mediate protein export through the inner and outer membranes of Gram-negative bacteria. These pathways are highly conserved throughout the Gram-negative bacterial species. In Gram-positive bacteria, secreted proteins are commonly translocated across the single membrane by the Sec pathway or the two-arginine (Tat) pathway.

Genes:
* secA (RBQ61_07600): preprotein translocase subunit SecA [K03070; EC 7.4.2.8]
* secE (RBQ61_13725): preprotein translocase subunit SecE [K03073]
* secF (RBQ61_02155): preprotein translocase subunit SecF [K03074]
* secG (RBQ61_12115): preprotein translocase subunit SecG [K03075]
* secY (RBQ61_13550): preprotein translocase subunit SecY [K03076]
* ffh (RBQ61_11735): signal recognition particle subunit SRP54 [K03106; EC 3.6.5.4]
* ftsY (RBQ61_11745): fused signal recognition particle receptor [K03110]
* tatC (RBQ61_00185): sec-independent protein translocase protein TatC [K03118]
* yajC (RBQ61_09210): preprotein translocase subunit YajC [K03210]
